A KEGG organism pathway
Organism: Legionella pneumophila subsp. pneumophila Philadelphia 1 (serogroup 1) (Prokaryotes > Bacteria > other Gammaproteobacteria > Legionella)
The steps and any description are KEGG's general ones. This genome's genes are matched to them by orthology.

Reaction sequence 1:
1) Glycine + Lipoylprotein <=> [Protein]-S8-aminomethyldihydrolipoyllysine + CO2 (R03425, EC 1.4.4.2). Catalysed by glycine cleavage system P protein (glycine dehydrogenase) subunit 1: lpg0116; glycine cleavage system P protein (glycine dehydrogenase) subunit 2: lpg0114.
2) [Protein]-S8-aminomethyldihydrolipoyllysine + Tetrahydrofolate <=> Dihydrolipoylprotein + 5,10-Methylenetetrahydrofolate + Ammonia (R04125, EC 2.1.2.10). Catalysed by glycine cleavage system T protein (aminomethyltransferase): gcvT1 (lpg0118).
3) Dihydrolipoylprotein => Lipoylprotein. Dihydrolipoylprotein + NAD+ <=> Lipoylprotein + NADH + H+ (R03815, EC 1.8.1.4). Catalysed by dihydrolipoyl dehydrogenase: lpdA (lpg1502).
4) From the substrate of step 2: Glycine + Tetrahydrofolate => Ammonia + 5,10-Methylenetetrahydrofolate. Glycine + Tetrahydrofolate + NAD+ <=> 5,10-Methylenetetrahydrofolate + Ammonia + CO2 + NADH + H+ (R01221, EC 1.4.1.27). Catalysed by glycine cleavage system P protein (glycine dehydrogenase) subunit 1: lpg0116; glycine cleavage system P protein (glycine dehydrogenase) subunit 2: lpg0114; dihydrolipoyl dehydrogenase: lpdA; glycine cleavage system T protein (aminomethyltransferase): gcvT1; glycine cleavage system H protein: gcvH (lpg0117).

Reaction sequence 2 (genes listed for only part of it):
1) L-Aspartate => 4-Phospho-L-aspartate. ATP + L-Aspartate <=> ADP + 4-Phospho-L-aspartate (R00480, EC 2.7.2.4). Catalysed by bifunctional diaminopimelate decarboxylase / aspartate kinase: lysC (lpg1811).
2) 4-Phospho-L-aspartate => L-Aspartate 4-semialdehyde. L-Aspartate 4-semialdehyde + Orthophosphate + NADP+ <=> 4-Phospho-L-aspartate + NADPH + H+ (R02291, EC 1.2.1.11). Catalysed by aspartate-semialdehyde dehydrogenase: asd (lpg2302).
3) L-Aspartate 4-semialdehyde <=> L-Homoserine. Reaction R01773 or R01775. No gene is listed for this step.
4) L-Homoserine => O-Phospho-L-homoserine. Reaction R01771. No gene is listed for this step.
5) O-Phospho-L-homoserine => L-Threonine. O-Phospho-L-homoserine + H2O <=> L-Threonine + Orthophosphate (R01466, EC 4.2.3.1). Catalysed by threonine synthase: thrC (lpg1643).

Further reactions:
- Glycine <=> L-Serine. 5,10-Methylenetetrahydrofolate + Glycine + H2O <=> Tetrahydrofolate + L-Serine (R00945, EC 2.1.2.1). Catalysed by glycine hydroxymethyltransferase: glyA3 (lpg0725).
- L-Serine => Pyruvate. L-Serine <=> Pyruvate + Ammonia (R00220, EC 4.3.1.17). Catalysed by L-serine dehydratase: sda-2 (lpg0790).
- 3-Phosphonooxypyruvate <=> O-Phospho-L-serine. O-Phospho-L-serine + 2-Oxoglutarate <=> 3-Phosphonooxypyruvate + L-Glutamate (R04173, EC 2.6.1.52). Catalysed by phosphoserine aminotransferase: serC (lpg1418).
- Betaine aldehyde => Betaine. Betaine aldehyde + NAD+ + H2O <=> Betaine + NADH + 2 H+ (R02565, EC 1.2.1.8). Catalysed by betaine-aldehyde dehydrogenase: gbsA (lpg0238).
- Betaine aldehyde => Betaine. Betaine aldehyde + NADP+ + H2O <=> Betaine + NADPH + 2 H+ (R02566, EC 1.2.1.8). Catalysed by betaine-aldehyde dehydrogenase: gbsA.
- Glycine <=> L-2-Amino-3-oxobutanoic acid. Acetyl-CoA + Glycine <=> CoA + L-2-Amino-3-oxobutanoic acid (R00371, EC 2.3.1.29). Catalysed by glycine C-acetyltransferase: kbl (lpg0701).
- Aminoacetone => Methylglyoxal. Aminoacetone + H2O + Oxygen <=> Methylglyoxal + Ammonia + Hydrogen peroxide (R02529, EC 1.4.3.21). Catalysed by primary-amine oxidase: tynA (lpg2910).
- L-Allothreonine => L-2-Amino-3-oxobutanoic acid. L-Allothreonine + NADP+ <=> L-2-Amino-3-oxobutanoic acid + NADPH + H+ (R10851, EC 1.1.1.381). Catalysed by 3-hydroxy acid dehydrogenase / malonic semialdehyde reductase: lpg0286.
- L-Threonine => L-2-Amino-3-oxobutanoic acid. L-Threonine + NAD+ <=> L-2-Amino-3-oxobutanoic acid + NADH + H+ (R01465, EC 1.1.1.103). Catalysed by threonine 3-dehydrogenase: tdh (lpg0702).
- L-Serine => Phosphatidylserine. CDP-diacylglycerol + L-Serine <=> CMP + Phosphatidylserine (R01800, EC 2.7.8.8). Catalysed by CDP-diacylglycerol---serine O-phosphatidyltransferase: lpg0474.
- L-Serine => L-Tryptophan. L-Serine + Indoleglycerol phosphate <=> L-Tryptophan + D-Glyceraldehyde 3-phosphate + H2O (R02722, EC 4.2.1.20). Catalysed by tryptophan synthase alpha chain: trpA (lpg1305); tryptophan synthase beta chain: lpg1304.
- 2-Phospho-D-glycerate <=> 3-Phospho-D-glycerate (R01518, EC 5.4.2.12). Catalysed by 2,3-bisphosphoglycerate-independent phosphoglycerate mutase: pgm (lpg0501).

Name of this pathway: Glycine, serine and threonine metabolism - Legionella pneumophila subsp. pneumophila Philadelphia 1 (serogroup 1)
KEGG pathway lpn00260
Class: Metabolism > Amino acid metabolism

Serine is derived from 3-phospho-D-glycerate, an intermediate of glycolysis, and glycine is derived from serine. Threonine is an essential amino acid, which animals cannot synthesize. In bacteria and plants, threonine is derived from aspartate.

Modules complete in this genome:
- Glycine cleavage system (M00621)
